AGORA2 Cronobacter sakazakii E764: Unassigned
Organism: Cronobacter sakazakii E764
5 reactions and 8 genes.

reaction | equation | compartment | EC | gene rule | PMID
Propanoate:CoA ligase (AMP-forming) irreversible | ATP + H+ + Propionate → Propinol adenylate + Diphosphate | cytosol | - | WP_050568569.1 or UOK_RS20595 or UOK_RS0103215 | -
Propinol Adenylate:Coa Ligase (AMP-Forming) Ec:6.2.1.17 Ec:6.2.1.1 | Propinol adenylate + CoA ⇌ AMP + H+ + Propanoyl-CoA | cytosol | 6.2.1.17 | WP_050568569.1 or UOK_RS20595 or UOK_RS0103215 | -
ATP:(R)-Glycerate 3-Phosphotransferase Ec:2.7.1.31 | ATP + D-glycerate → 3-Phospho-D-glycerate + ADP + H+ | cytosol | 2.7.1.31 | (WP_050568616.1 or UOK_RS0119030) or (UOK_RS0115315 or pdxY) | -
Isocitrate:NADP+ Oxidoreductase (Decarboxylating) Ec:1.1.1.42 | Isocitrate + NADP+ ⇌ oxalatosuccinate(3-) + H+ + NADPH | cytosol | 1.1.1.42 | UOK_RS0116360 | -
Oxalosuccinate:NADP+ Oxidoreductase (Decarboxylating) Ec:1.1.1.42 | oxalatosuccinate(3-) + H+ → 2-Oxoglutarate + CO2 | cytosol | 1.1.1.42 | UOK_RS0116360 | -

Genes: UOK_RS0116360, WP_050568569.1, UOK_RS20595, UOK_RS0103215, WP_050568616.1, UOK_RS0119030, UOK_RS0115315, pdxY